One subsystem of ModelinRefCondition_gam6p_c (bgoli/cbmpy-dev), a genome-scale metabolic model of an organism or community that the file does not name: 3 reactions.
The model file names no subsystems; reactions are grouped by the subsystem or pathway that their identifiers have in BiGG, VMH, KEGG or MetaCyc, so a group may be only a fragment of its pathway.

1. beta-ketoacyl-ACP synthase, EC 2.3.1.-, 2.3.1.179, 2.3.1.180
   H+ + Malonyl-[acyl-carrier protein] + Acetyl-ACP -> CO2 + Acetoacetyl-ACP + acyl carrier protein  (cytosol)

2. Malonyl-CoA-ACP transacylase, EC 2.3.1.-, 2.3.1.0, 2.3.1.39
   acyl carrier protein + Malonyl-CoA <-> Malonyl-[acyl-carrier protein] + CoA  (cytosol)

3. beta-ketoacyl-ACP synthase (2), EC 2.3.1.180
   H+ + Malonyl-[acyl-carrier protein] + Acetyl-CoA -> CO2 + Acetoacetyl-ACP + CoA  (cytosol)

Subsystem: Membrane Lipid Metabolism